# Cardiolipin Biosynthesis CL(12:0/14:1(9Z)/18:0/28:0) (PW006711)

Organism: Saccharomyces cerevisiae S288C
Source: YMDB

## Reactions of these enzymes among the pathway's metabolites
1. PA(12:0/14:1(9Z)) + Hydrogen Ion + Cytidine triphosphate => Pyrophosphate + CDP-DG(12:0/14:1(9Z)); enzyme: Phosphatidate cytidylyltransferase (CDS1), Phosphatidate cytidylyltransferase, mitochondrial (TAM41)
2. CDP-DG(12:0/14:1(9Z)) + Glycerol 3-phosphate => PGP(16:0/16:0) + Hydrogen Ion + Cytidine monophosphate; enzyme: CDP-diacylglycerol--glycerol-3-phosphate 3-phosphatidyltransferase (PGS1)
3. PGP(16:0/16:0) + water => phosphate + PG(16:0/16:0); enzyme: Phosphatidylglycerophosphatase GEP4, mitochondrial (GEP4)
4. PG(16:0/16:0) + CDP-DG(18:0/28:0) => Cytidine monophosphate + Hydrogen Ion + CL(12:0/14:1(9Z)/18:0/28:0); enzyme: Cardiolipin synthase (CRD1)
5. CL(12:0/14:1(9Z)/18:0/28:0) => 1-MLCL(0:0/12:0/14:1(9Z)/18:0); enzyme: Cld1p (N1P9W4)
6. 2-MLCL(12:0/14:1(9Z)/18:0/0:0) => CL(12:0/14:1(9Z)/18:0/28:0); enzyme: Taz1p (N1NWI7)

## Proteins
Probable 1-acyl-sn-glycerol-3-phosphate acyltransferase (SLC1, YDL052C, P33333); Glycerol-3-phosphate O-acyltransferase 1 (GPT1, YBL011W, P32784); Glycerol-3-phosphate O-acyltransferase 2 (GPT2, YKR067W, P36148); Lysophospholipid acyltransferase (ALE1, YOR175C, Q08548); CDP-diacylglycerol--glycerol-3-phosphate 3-phosphatidyltransferase (PGS1, YCL004W, P25578); Phosphatidate cytidylyltransferase (CDS1, YBR029C, P38221); Cardiolipin synthase (CRD1, YDL142C, Q07560); Lipase 5 (TGL5, YOR081C, Q12043); Lipase 4 (TGL4, YKR089C, P36165); Phosphatidylglycerophosphatase GEP4, mitochondrial (GEP4, YHR100C, P38812); Taz1p (N1NWI7); Cld1p (N1P9W4); Mitochondrial distribution and morphology protein 35 (MDM35, YKL053C-A, O60200); Mitochondrial distribution and morphology protein 10 (MDM10, YAL010C, P18409); Maintenance of mitochondrial morphology protein 1 (MMM1, YLL006W, P41800); Mitochondrial distribution and morphology protein 34 (MDM34, YGL219C, P53083); Phosphatidate cytidylyltransferase, mitochondrial (TAM41, YGR046W, P53230); Protein UPS1, mitochondrial (UPS1, YLR193C, Q05776); Lysophosphatidic acid:oleoyl-CoA acyltransferase 1 (LOA1, YPR139C, Q06508); Mitochondrial distribution and morphology protein 12 (MDM12, YOL009C, Q92328)

## Metabolites
Coenzyme A; Glycerol 3-phosphate; Pyrophosphate; LPA(16:0/0:0); Cytidine triphosphate; Palmityl-CoA; Dihydroxyacetone phosphate; Cytidine monophosphate; NADPH; NADP; hexadec-2-enoyl-CoA; palmitoyl-CoA; hydron; water; phosphate; PA(16:0/16:1(9Z)); CL(12:0/14:1(9Z)/18:0/28:0); 1-MLCL(0:0/12:0/14:1(9Z)/18:0); 2-MLCL(12:0/14:1(9Z)/18:0/0:0); CDP-DG(12:0/14:1(9Z)); CDP-DG(18:0/28:0); PA(12:0/14:1(9Z)); PGP(16:0/16:0); PG(16:0/16:0); Glycerone phosphate